AGORA2 Acinetobacter pittii ANC 4050: Fatty acid oxidation
Organism: Acinetobacter pittii ANC 4050
19 reactions and 24 genes.

reaction | equation | compartment | EC | gene rule | PMID
acetyl-CoA C-acyltransferase (butanoyl-CoA) (r) | Acetyl-CoA + Butanoyl-CoA ⇌ 3-Oxohexanoyl-CoA + CoA | cytosol | 2.3.1.16 | (F931_RS21070 or F931_RS09055 or F931_RS21025 or F931_RS06860 or F931_RS16665) or (WP_025470457.1 or F931_RS16665 or F931_RS07855 or F931_RS21025 or F931_RS06860 or F931_RS07655 or F931_RS09055 or F931_RS10770 or F931_RS21070 or F931_RS08475) | -
acetyl-CoA C-acyltransferase (hexanoyl-CoA) (r) | Acetyl-CoA + Hexanoyl-CoA (n-C6:0CoA) ⇌ 3-Oxooctanoyl-CoA + CoA | cytosol | 2.3.1.16 | F931_RS16665 or F931_RS21025 or F931_RS06860 or F931_RS09055 or F931_RS21070 | -
acetyl-CoA C-acyltransferase (octanoyl-CoA) (r) | Acetyl-CoA + Octanoyl-CoA (n-C8:0CoA) ⇌ 3-Oxodecanoyl-CoA + CoA | cytosol | 2.3.1.16 | F931_RS21070 or F931_RS09055 or F931_RS21025 or F931_RS06860 or F931_RS16665 | -
acetyl-CoA C-acyltransferase (decanoyl-CoA) (r) | Acetyl-CoA + Decanoyl-CoA (n-C10:0CoA) ⇌ 3-Oxododecanoyl-CoA + CoA | cytosol | 2.3.1.16 | F931_RS21070 or F931_RS09055 or F931_RS06860 or F931_RS21025 or F931_RS16665 | -
acetyl-CoA C-acyltransferase (dodecanoyl-CoA) (r) | Acetyl-CoA + Dodecanoyl-CoA (n-C12:0CoA) ⇌ 3-Oxotetradecanoyl-CoA + CoA | cytosol | 2.3.1.16 | F931_RS16665 or F931_RS21025 or F931_RS06860 or F931_RS09055 or F931_RS21070 | -
acetyl-CoA C-acyltransferase (tetradecanoyl-CoA) (r) | Acetyl-CoA + Tetradecanoyl-CoA (n-C14:0CoA) ⇌ 3-oxopalmitoyl-CoA(4-) + CoA | cytosol | 2.3.1.16 | F931_RS09055 or F931_RS21070 or F931_RS16665 or F931_RS06860 or F931_RS21025 | -
Acylcoa Hydrolase, Cis, Cis-11, 14-Eicosadienoyl Coenzyme A | cis,cis-11,14-eicosadienoyl-CoA + H2O → CoA + Cis,Cis-11,14-Eicosadienoic Acid + H+ | cytosol | - | WP_016142135.1 or F931_RS15025 | -
(13Z,16Z)-Docosadi-13,16-enoyl-CoA hydrolase | (13Z,16Z)-Docosadi-13,16-enoyl-CoA + H2O ⇌ CoA + 13,16-Docosadienoic acid + 2 H+ | cytosol | - | F931_RS15025 or WP_016142135.1 | -
fatty-acyl-ACP hydrolase | H2O + Octanoyl-ACP (n-C8:0ACP) → acyl carrier protein + H+ + octanoate (n-C8:0) | cytosol | 3.1.2.21 | F931_RS15025 or WP_016142135.1 | -
Acetyl Coenzyme A Acp Transacylase | acyl carrier protein + Acetyl-CoA ⇌ Acetyl-ACP + CoA | cytosol | 2.3.1.38 | F931_RS12180 and unknown gene | -
fatty-acyl-ACP hydrolase | Decanoyl-ACP (n-C10:0ACP) + H2O ⇌ acyl carrier protein + caprate + H+ | cytosol | - | F931_RS15025 or WP_016142135.1 | -
Malonyl Coenzyme A-Acp Transacylase | acyl carrier protein + Malonyl-CoA ⇌ CoA + Malonyl-[acyl-carrier protein] | cytosol | 2.3.1.85 | F931_RS14420 or WP_016142042.1 or F931_RS10395 | -
(3S)-3-Hydroxyacyl-CoA:NAD+ oxidoreductase | (S)-3-Hydroxyacyl-CoA + NAD+ ⇌ 3-Oxoacyl-CoA + H+ + NADH | cytosol | - | F931_RS06410 or F931_RS10765 or F931_RS21020 or F931_RS16660 or F931_RS11250 | -
(S)-3-Hydroxybutanoyl-CoA:NADP+ oxidoreductase | 3-Hydroxybutanoyl-CoA + NADP+ ⇌ Acetoacetyl-CoA + 2 H+ + NADPH | cytosol | - | F931_RS10765 | -
Palmitoyl Coenzyme A Hydrolase | clupanodonyl CoA + H2O → clupanodonic acid + CoA + H+ | cytosol | 3.1.2.2 | WP_016142135.1 or F931_RS15025 | -
Palmitoyl Coenzyme A Hydrolase | 11Z,14Z,17Z-Eicosatrienoyl Coenzyme A + H2O → 11,14,17-Eicosatrienoic acid + CoA + H+ | cytosol | 3.1.2.2 | WP_016142135.1 or F931_RS15025 | -
Palmitoyl Coenzyme A Hydrolase | adrenyl coenzyme A + H2O → adrenic acid + CoA + H+ | cytosol | 3.1.2.2 | F931_RS15025 or WP_016142135.1 | -
(R)-10-Hydroxystearate 10-hydro-lyase | (R)-10-Hydroxystearate ⇌ H2O + octadecenoate (n-C18:1) | cytosol | - | F931_RS20520 | -
Palmitoyl-CoA:retinol O-acyltransferase | O2 + Palmitoyl-CoA (n-C16:0CoA) + All-trans-Retinol → Retinyl Palmitate + CoA + H2O | cytosol | - | WP_016142256.1 or F931_RS15790 | -

Genes: F931_RS21070, F931_RS09055, F931_RS21025, F931_RS06860, F931_RS16665, WP_025470457.1, F931_RS07855, F931_RS07655, F931_RS10770, F931_RS08475, F931_RS12180, WP_016142135.1, F931_RS15025, F931_RS06410, F931_RS10765, F931_RS21020, F931_RS16660, F931_RS11250, F931_RS20520, F931_RS14420, WP_016142042.1, F931_RS10395, WP_016142256.1, F931_RS15790